AGORA2 Escherichia coli 96 154: Pyrimidine synthesis
Organism: Escherichia coli 96 154
23 reactions and 22 genes.

- 2 ATP + L-glutamine + H2O + Bicarbonate -> 2 ADP + Carbamoyl phosphate + L-glutamate + 2 H+ + phosphate in the cytosol. Carbamoyl-Phosphate Synthase (Glutamine-Hydrolysing) (EC 6.3.5.5), encoded by 869683.4.3209_4.peg or 869683.4.3210_1.peg.
- L-aspartate + Carbamoyl phosphate -> N-Carbamoyl-L-aspartate + H+ + phosphate in the cytosol. aspartate carbamoyltransferase (EC 2.1.3.2), encoded by 869683.4.3037_5.peg.
- (S)-dihydroorotate + H2O <-> N-Carbamoyl-L-aspartate + H+ in the cytosol. Dihydroorotase (EC 3.5.2.3), encoded by 869683.4.4320_6.peg.
- ATP + L-glutamine + H2O + UTP -> ADP + CTP + L-glutamate + 2 H+ + phosphate in the cytosol. CTP Synthase (Glutamine) (EC 6.3.4.2), encoded by 869683.4.1448_19.peg.
- (S)-dihydroorotate + Ubiquinone-8 -> Orotate + Ubiquinol-8 in the cytosol. dihydoorotic acid dehydrogenase (quinone8) (EC 1.3.5.2), encoded by 869683.4.4196_7.peg.
- Orotate + 5-Phospho-alpha-D-ribose 1-diphosphate -> Orotidine 5-phosphate + Diphosphate in the cytosol. Orotidine-5-phosphate pyrophosphate phosphoribosyltransferase (EC 2.4.2.10), encoded by 869683.4.2349_13.peg.
- H+ + Orotidine 5-phosphate -> CO2 + UMP in the cytosol. Orotidine-5-Phosphate Decarboxylase (EC 4.1.1.23), encoded by 869683.4.30_14.peg.
- (S)-dihydroorotate + Menaquinone 8 -> Menaquinol 8 + Orotate in the cytosol. dihydroorotic acid (menaquinone-8) (EC 1.3.5.2), encoded by 869683.4.4196_7.peg.
- ATP + Uridine -> ADP + H+ + UMP in the cytosol. Uridine Kinase (ATP:Uridine) (EC 2.7.1.213, 2.7.1.48), encoded by EC96154_RS19185 or WP_001295424.1 or (WP_000808376.1 or EC96154_RS15795).
- Cytidine + dCTP -> CMP + dCDP + H+ in the cytosol. cytidine kinase (dCTP:Cytidine) (EC 2.7.1.48), encoded by EC96154_RS19185 or (EC96154_RS15795 or WP_000808376.1).
- Cytidine + dUTP -> CMP + dUDP + H+ in the cytosol. cytidine kinase (dUTP:Cytidine) (EC 2.7.1.48), encoded by EC96154_RS19185 or (WP_000808376.1 or EC96154_RS15795).
- Cytidine + dATP -> CMP + dADP + H+ in the cytosol. cytidine kinase (dATP:Cytidine) (EC 2.7.1.48), encoded by EC96154_RS19185 or (WP_000808376.1 or EC96154_RS15795).
- Cytidine + dGTP -> CMP + dGDP + H+ in the cytosol. cytidine kinase (dGTP:Cytidine) (EC 2.7.1.48), encoded by EC96154_RS19185 or (WP_000808376.1 or EC96154_RS15795).
- Cytidine + dTTP -> CMP + dTDP + H+ in the cytosol. cytidine kinase (dTTP:Cytidine) (EC 2.7.1.48), encoded by EC96154_RS19185 or (WP_000808376.1 or EC96154_RS15795).
- GTP + Uridine -> GDP + H+ + UMP in the cytosol. uridine kinase (GTP:Uridine) (EC 2.7.1.48), encoded by EC96154_RS19185 or WP_001295424.1 or (WP_000808376.1 or EC96154_RS15795).
- ITP(3-) + Uridine -> H+ + IDP(3-) + UMP in the cytosol. uridine kinase (ITP:Uridine) (EC 2.7.1.48), encoded by EC96154_RS19185 or WP_001295424.1 or (EC96154_RS15795 or WP_000808376.1).
- Uridine + UTP -> H+ + UDP + UMP in the cytosol. uridine kinase (UTP:Uridine) (EC 2.7.1.48), encoded by EC96154_RS19185 or (WP_000808376.1 or EC96154_RS15795).
- dCTP + Uridine -> dCDP + H+ + UMP in the cytosol. uridine kinase (dCTP:Uridine) (EC 2.7.1.48), encoded by EC96154_RS19185 or (WP_000808376.1 or EC96154_RS15795).
- dUTP + Uridine -> dUDP + H+ + UMP in the cytosol. uridine kinase (dUTP:Uridine) (EC 2.7.1.48), encoded by EC96154_RS19185 or (WP_000808376.1 or EC96154_RS15795).
- dATP + Uridine -> dADP + H+ + UMP in the cytosol. uridine kinase (dATP:Uridine) (EC 2.7.1.48), encoded by EC96154_RS19185 or (WP_000808376.1 or EC96154_RS15795).
- dGTP + Uridine -> dGDP + H+ + UMP in the cytosol. uridine kinase (dGTP:Uridine) (EC 2.7.1.48), encoded by EC96154_RS19185 or (EC96154_RS15795 or WP_000808376.1).
- dTTP + Uridine -> dTDP + H+ + UMP in the cytosol. uridine kinase (dTTP:Uridine) (EC 2.7.1.48), encoded by EC96154_RS19185 or (WP_000808376.1 or EC96154_RS15795).
- alpha-D-Ribose 5-phosphate + uracil <-> H2O + Pseudouridine 5-phosphate in the cytosol. yUMP synthetase (EC 4.2.1.70), encoded by (EC96154_RS13895 and EC96154_RS17995) or (EC96154_RS18645 and EC96154_RS07295 and (EC96154_RS16710 or WP_000079112.1) and (WP_000846343.1 or EC96154_RS01975) and EC96154_RS01730 and EC96154_RS22730).